filtered-Reactions.tbl (DriesClose/Validation-PaRMMoSaHN): glucosinolate biosynthesis from trihomomethionine
Organism: an organism or community that the file does not name
7 reactions and 4 genes.

reaction | equation | compartment | EC | gene rule | PMID
rxn00566_c0: L-Cysteine hydrogen-sulfide-lyase (deaminating; pyruvate-forming) | H2O + L-Cysteine => H+ + Pyruvate + NH3 + H2S | cytosol | 4.4.1.1, 4.2.1.15 | BCPNCO_00570 or BCPNCO_02180 or BCPNCO_02185 or BCPNCO_04915 | -
rxn01735_c0: L-Cystine L-Cysteine-lyase (deaminating) | H2O + L-Cystine <=> Pyruvate + NH3 + Thiocysteine | cytosol | 4.4.1.1, 4.2.1.15 | BCPNCO_00570 or BCPNCO_02180 or BCPNCO_02185 or BCPNCO_04915 | -
rxn00950_c0: Cystathionine L-homocysteine-lyase (deaminating) | H2O + Cystathionine => Pyruvate + NH3 + Homocysteine | cytosol | 4.4.1.13, 4.4.1.6, 4.4.1.8 | BCPNCO_04915 | -
rxn03379_c0: Selenocystathionine L-homocysteine-lyase (deaminating) | H2O + Selenocystathionine => Pyruvate + NH3 + Selenohomocysteine | cytosol | 4.4.1.13, 4.4.1.6, 4.4.1.8 | BCPNCO_04915 | -
rxn06282_c0: S-Alkyl-L-cysteine alkylthiol-lyase (deaminating) | H2O + H+ + S-Alkyl-L-cysteine => Pyruvate + NH3 + Alkyl thiol | cytosol | 4.4.1.13, 4.4.1.6, 4.4.1.8 | BCPNCO_04915 | -
rxn06404_c0: RS-CH2-CH(NH3+)COO- thiol-lyase (deaminating) | H2O + H+ + S-Aryl-L-cysteine => Pyruvate + NH3 + RSH | cytosol | 4.4.1.13, 4.4.1.6, 4.4.1.8 | BCPNCO_04915 | -
rxn15166_c0: L-cystathionine L-homocysteine-lyase (deaminating; pyruvate-forming) | H2O + (2R)-2-azaniumyl-4-{[(2R)-2-azaniumyl-2-carboxylatoethyl]sulfanyl}butanoate => Pyruvate + NH3 + Homocysteine | cytosol | 4.4.1.13, 4.4.1.6, 4.4.1.8 | BCPNCO_04915 | -

Genes: BCPNCO_00570, BCPNCO_02180, BCPNCO_02185, BCPNCO_04915